One subsystem of AGORA2 Klebsiella pneumoniae UHKPC09, a genome-scale metabolic model of Klebsiella pneumoniae UHKPC09, version 2.01: 14 reactions and 28 genes.
Reactions are grouped by the subsystem they have in other AGORA2 strains.

1. Alanine glyoxylate aminotransferase (irreversible), EC 2.6.1.44
   L-alanine + glyoxylate => Glycine + Pyruvate  (cytoplasm)
   Genes: HK31_RS21715 and HK31_RS21715

2. Alanine Racemase, EC 5.1.1.1
   L-alanine <=> D-alanine  (cytoplasm)
   Genes: 1284810.3.3365.peg or 1284810.3.4270.peg

3. D-alanine--D-alanine ligase (EC 6.3.2.4)
   2 D-alanine + ATP => ADP + D-Alanyl-D-alanine + H+ + phosphate  (cytoplasm)

4. D-Amino acid dehydrogenase, EC 1.4.99.1
   D-alanine + FAD + H2O => FADH2 + Ammonium + Pyruvate  (cytoplasm)
   Genes: HK31_RS10525 or WP_002910888.1 or HK31_RS05425

5. N-Acetyl-L-Aspartate Amidohydrolase, EC 3.5.1.15
   N-acetyl-L-aspartate(2-) + H2O => Acetate + L-aspartate  (cytoplasm)
   Genes: WP_002898927.1 or HK31_RS14790

6. Argininosuccinate Synthase, EC 6.3.4.5
   L-aspartate + ATP + L-citrulline => AMP + N(omega)-(L-Arginino)succinate + H+ + Diphosphate  (cytoplasm)
   Genes: 1284810.3.2477_23.peg

7. Argininosuccinate Lyase, EC 4.3.2.1
   N(omega)-(L-Arginino)succinate <=> L-arginine + Fumarate  (cytoplasm)
   Genes: 1284810.3.3257_26.peg or 1284810.3.5082_25.peg

8. Asparagine Synthase (Glutamine-Hydrolysing), EC 6.3.5.4
   L-aspartate + ATP + L-glutamine + H2O => AMP + L-asparagine + L-glutamate + H+ + Diphosphate  (cytoplasm)
   Genes: 1284810.3.4100_11.peg

9. L Aspartate ammonia ligase ADP forming
   L-aspartate + ATP + Ammonium <=> ADP + L-asparagine + H+ + phosphate  (cytoplasm)
   Genes: HK31_RS00860

10. L-Asparagine:hydroxylamine gamma-aspartyltransferase
   L-asparagine + H+ + Hydroxylamine <=> L-Aspartylhydroxamate + Ammonium  (cytoplasm)
   Genes: WP_004198770.1 or WP_002894943.1

11. L-Asparagine Amidohydrolase / Cyanoamino Acid Metabolism / Nitrogen Metabolism Ec:3.5.1.1 Ec:3.5.1.38
   L-asparagine + H2O => L-aspartate + Ammonium  (cytoplasm)
   Genes: 1284810.3.2378_16.peg or 1284810.3.5055_15.peg

12. asparagine synthetase, EC 6.3.1.1
   L-aspartate + ATP + Ammonium => AMP + L-asparagine + H+ + Diphosphate  (cytoplasm)
   Genes: 1284810.3.407.peg

13. L-aspartase, EC 4.3.1.1
   L-aspartate => Fumarate + Ammonium  (cytoplasm)
   Genes: WP_002885424.1 or HK31_RS18520

14. Aspartate Transaminase, EC 2.6.1.1
   2-Oxoglutarate + L-aspartate <=> L-glutamate + Oxaloacetate  (cytoplasm)
   Genes: 1284810.3.1366.peg or 1284810.3.1477.peg or 1284810.3.1478.peg or 1284810.3.1728.peg or 1284810.3.205.peg or 1284810.3.223.peg or 1284810.3.3818.peg or 1284810.3.3869.peg

Genes: HK31_RS21715, 1284810.3.3365.peg, 1284810.3.4270.peg, 1284810.3.3257_26.peg, 1284810.3.5082_25.peg, 1284810.3.2477_23.peg, 1284810.3.4100_11.peg, 1284810.3.407.peg, HK31_RS00860, WP_002885424.1, HK31_RS18520, 1284810.3.1366.peg, 1284810.3.1477.peg, 1284810.3.1478.peg, 1284810.3.1728.peg, 1284810.3.205.peg, 1284810.3.223.peg, 1284810.3.3818.peg, 1284810.3.3869.peg, HK31_RS10525, WP_002910888.1, HK31_RS05425, WP_004198770.1, WP_002894943.1, WP_002898927.1, HK31_RS14790, 1284810.3.2378_16.peg, 1284810.3.5055_15.peg

Subsystem: Alanine and aspartate metabolism